AGORA2 Aliivibrio fischeri ES114: ROS detoxification
Organism: Aliivibrio fischeri ES114
3 reactions and 3 genes.

1. Superoxide Dismutase (SPODM), EC 1.15.1.1
   2 H+ + 2 superoxide → Hydrogen peroxide + O2  (cytosol)
   Genes: Aliivibrio_fischeri_ES114__.RAST.CDS.926
   KEGG R00275; MetaNetX MNXR104498

2. hydrogen peroxide reductase (thioredoxin) (THIORDXi), EC 1.11.1.7
   Hydrogen peroxide + Reduced thioredoxin → 2 H2O + Oxidized thioredoxin  (cytosol)
   Genes: Aliivibrio_fischeri_ES114__.RAST.CDS.56
   MetaNetX MNXR84323

3. Hydrogen-Peroxide:Hydrogen-Peroxide Oxidoreductase Ec:1.11.1.6 (r0010)
   2 Hydrogen peroxide → 2 H2O + O2  (cytosol)
   Genes: Aliivibrio_fischeri_ES114__.RAST.CDS.2628
   MetaNetX MNXR1045

Genes: Aliivibrio_fischeri_ES114__.RAST.CDS.926, Aliivibrio_fischeri_ES114__.RAST.CDS.56, Aliivibrio_fischeri_ES114__.RAST.CDS.2628